AGORA2 Staphylococcus epidermidis NIHLM087: Glycine, serine, alanine, and threonine metabolism
Organism: Staphylococcus epidermidis NIHLM087
22 reactions and 31 genes.

1. aspartate kinase, irreversible (ASPKi)
   L-aspartate + ATP → 4-Phospho-L-aspartate + ADP  (cytosol)
   Genes: 979201.3.679.peg or 979201.3.743.peg

2. aspartate-semialdehyde dehydrogenase (ASAD), EC 1.2.1.11
   L-Aspartate 4-semialdehyde + NADP+ + phosphate ⇌ 4-Phospho-L-aspartate + H+ + NADPH  (cytosol)
   Genes: 979201.3.744_2.peg

3. choline dehydrogenase (CHOLD), EC 1.1.1.-, 1.1.1.1
   Choline + NAD+ → betaine aldehyde + H+ + NADH  (cytosol)
   Genes: HMPREF9993_RS09220 or (WP_002493282.1 or HMPREF9993_RS01585 or WP_002494155.1 or HMPREF9993_RS06285)

4. betaine-aldehyde dehydrogenase (BETALDHx), EC 1.2.1.8
   betaine aldehyde + H2O + NAD+ → glycine betaine + 2 H+ + NADH  (cytosol)
   Genes: HMPREF9993_RS09215

5. betaine-aldehyde dehydrogenase (BETALDHy), EC 1.2.1.8
   betaine aldehyde + H2O + NADP+ → glycine betaine + 2 H+ + NADPH  (cytosol)
   Genes: HMPREF9993_RS09215

6. glycerate dehydrogenase (GLYD), EC 1.1.1.29
   H+ + 3-hydroxypyruvate + NADH ⇌ D-glycerate + NAD+  (cytosol)
   Genes: (HMPREF9993_RS02265 or HMPREF9993_RS01015) or (HMPREF9993_RS02265 or HMPREF9993_RS01015) or WP_002477137.1 or (HMPREF9993_RS01015 or HMPREF9993_RS02265)

7. Glycerate dehydrogenase (NADP) (GLYDy), EC 1.1.1.79, 1.1.1.81
   H+ + 3-hydroxypyruvate + NADPH ⇌ D-glycerate + NADP+  (cytosol)
   Genes: (HMPREF9993_RS02265 or HMPREF9993_RS01015) or (HMPREF9993_RS01015 or HMPREF9993_RS02265)

8. homoserine dehydrogenase (NADH) (HSDx), EC 1.1.1.3
   L-homoserine + NAD+ ⇌ L-Aspartate 4-semialdehyde + H+ + NADH  (cytosol)
   Genes: 979201.3.680.peg

9. homoserine dehydrogenase (NADPH) (HSDy), EC 1.1.1.3
   L-homoserine + NADP+ ⇌ L-Aspartate 4-semialdehyde + H+ + NADPH  (cytosol)
   Genes: 979201.3.680.peg

10. homoserine kinase (HSK), EC 2.7.1.39
   ATP + L-homoserine → ADP + H+ + O-phosphonato-L-homoserine(2-)  (cytosol)
   Genes: 979201.3.682_6.peg

11. Threonine Synthase (THRS), EC 4.2.3.1
   H2O + O-phosphonato-L-homoserine(2-) → phosphate + L-threonine  (cytosol)
   Genes: 979201.3.681.peg

12. Threonine aldolase (THRAi)
   L-threonine → Acetaldehyde + Glycine  (cytosol)
   Genes: 979201.3.668.peg

13. glycine-cleavage complex (GCCa), EC 1.4.4.2
   Glycine + H+ + Lipoylprotein → S-Aminomethyldihydrolipoylprotein + CO2  (cytosol)
   Genes: HMPREF9993_RS04405 or HMPREF9993_RS04410

14. glycine cleavage complex (GCCb), EC 2.1.2.10
   S-Aminomethyldihydrolipoylprotein + 5,6,7,8-Tetrahydrofolate → Dihydrolipolprotein + 5,10-Methylenetetrahydrofolate + Ammonium  (cytosol)
   Genes: (HMPREF9993_RS01145 and HMPREF9993_RS04415) or (WP_002476566.1 or HMPREF9993_RS00080)

15. glycine-cleavage complex (GCCc), EC 1.8.1.4
   Dihydrolipolprotein + NAD+ → H+ + Lipoylprotein + NADH  (cytosol)
   Genes: WP_002493909.1 or (unknown gene and HMPREF9993_RS01145) or (HMPREF9993_RS04405 and HMPREF9993_RS04410 and HMPREF9993_RS01145)

16. Glycine Hydroxymethyltransferase, Reversible (GHMT2r), EC 2.1.2.1
   L-serine + 5,6,7,8-Tetrahydrofolate ⇌ Glycine + H2O + 5,10-Methylenetetrahydrofolate  (cytosol)
   Genes: 979201.3.2154.peg

17. L-threonine dehydrogenase (THRD), EC 1.1.1.103
   NAD+ + L-threonine → L-2-amino-3-oxobutanoic acid + H+ + NADH  (cytosol)
   Genes: 979201.3.2284.peg

18. L-Threonine Deaminase (THRD_L), EC 4.3.1.19
   L-threonine → 2-Oxobutanoate + Ammonium  (cytosol)
   Genes: 979201.3.1868_3.peg

19. 3-Phospho-D-glycerateNAD+ 2-oxidoreductase (PGCDr), EC 1.1.1.95
   3-Phospho-D-glycerate + NAD+ ⇌ 3-phosphonatooxypyruvate(3-) + H+ + NADH  (cytosol)
   Genes: 979201.3.1351.peg or 979201.3.1462.peg

20. Phosphoserine Transaminase (PSERT), EC 2.6.1.52
   3-phosphonatooxypyruvate(3-) + L-glutamate → 2-Oxoglutarate + O-Phospho-L-serine  (cytosol)
   Genes: 979201.3.1463_3.peg

21. Phosphoserine Phosphatase (L-Serine) (PSP_L), EC 3.1.3.3
   H2O + O-Phospho-L-serine → phosphate + L-serine  (cytosol)
   Genes: 979201.3.1461_4.peg

22. L-Serine hydro-lyase (adding homocysteine) (CYSTS2)
   Hydrogen sulfide + L-serine → L-cysteine + H2O  (cytosol)
   Genes: HMPREF9993_RS04850